Path2Models BMID000000141492: Glycerophospholipid metabolism
Organism: Anaeromyxobacter sp. (strain K)
21 reactions and 40 genes.
The model assigns no subsystems; reactions are grouped by the KEGG pathway of their KEGG reaction, so a group may be only a fragment of its pathway. Arrows are two-way because the pipeline did not curate directions.

1. CDP-diacylglycerol:L-serine 3-phosphatidyltransferase, EC 2.7.8.8
   H(+) + CMP + 3-sn-phosphatidyl-L-serine <-> a CDP-diacylglycerol + L-serine  (intracellular)
   Genes: AnaeK_3681 or MetaCyc_GHB0_3734_MONOMER

2. CTP:phosphatidate cytidyltransferase, EC 2.7.7.41
   H(+) + diphosphate(3-) + a CDP-diacylglycerol <-> H(+) + a 1,2-diacylglycerol-3-phosphate + CTP(3-)  (intracellular)
   Genes: AnaeK_3650 or MetaCyc_GHB0_3702_MONOMER

3. acyl-CoA:1-acyl-sn-glycerol-3-phosphate 2-O-acyltransferase, EC 2.3.1.51
   a 1,2-diacylglycerol-3-phosphate + CoA <-> 1-acyl-sn-glycerol 3-phosphate + acyl-CoA  (intracellular)
   Genes: AnaeK_0265 or AnaeK_1799 or AnaeK_2263 or AnaeK_4035 or MetaCyc_GHB0_267_MONOMER or MetaCyc_GHB0_1818_MONOMER or MetaCyc_GHB0_2287_MONOMER or MetaCyc_GHB0_4094_MONOMER

4. acyl-CoA:sn-glycerol-3-phosphate 1-O-acyltransferase, EC 2.3.1.15
   CoA + 1-acyl-sn-glycerol 3-phosphate <-> acyl-CoA + sn-glycerol 3-phosphate(2-)  (intracellular)
   Genes: AnaeK_2571 or AnaeK_2843 or AnaeK_4326 or MetaCyc_GHB0_2884_MONOMER or MetaCyc_GHB0_2603_MONOMER

5. Phosphatidylglycerol cholinephosphohydrolase, EC 3.1.4.3
   H2O + sn-glycerol 3-phosphate(2-) <-> H(+) + 1,2-diacyl-sn-glycerol + sn-glycerol 3-phosphate(2-)  (intracellular)
   Genes: AnaeK_3323

6. ATP:1,2-diacylglycerol 3-phosphotransferase, EC 2.7.1.107
   H(+) + a 1,2-diacylglycerol-3-phosphate + ADP <-> ATP + 1,2-diacyl-sn-glycerol  (intracellular)
   Genes: AnaeK_0810 or MetaCyc_GHB0_816_MONOMER or MetaCyc_GHB0_1339_MONOMER or MetaCyc_GHB0_1833_MONOMER or MetaCyc_GHB0_2313_MONOMER or MetaCyc_GHB0_3804_MONOMER

7. Phosphatidylcholine cholinephosphohydrolase, EC 3.1.4.3
   H(+) + choline phosphate + 1,2-diacyl-sn-glycerol <-> a 1,2-diacyl-sn-glycero-3-phosphocholine + H2O  (intracellular)
   Genes: AnaeK_3323

8. Phosphatidylethanolamine ethanolaminephosphohydrolase, EC 3.1.4.3
   H2O + sn-glycero-3-phosphoethanolamine zwitterion <-> phosphoethanolamine + 1,2-diacyl-sn-glycerol  (intracellular)
   Genes: AnaeK_3323

9. 1,2-diacyl-sn-glycerol 3-phosphate phosphohydrolase, EC 3.1.3.4, 3.1.3.81
   1,2-diacyl-sn-glycerol + phosphate <-> a 1,2-diacylglycerol-3-phosphate + H2O  (intracellular)
   Genes: AnaeK_0810

10. CTP:1,2-diacyl-sn-glycerol 3-phosphotransferase, EC 2.7.1.174
   H(+) + a 1,2-diacylglycerol-3-phosphate + CDP <-> 1,2-diacyl-sn-glycerol + CTP(3-)  (intracellular)
   Genes: AnaeK_0810

11. sn-Glycero-3-phosphoethanolamine glycerophosphohydrolase, EC 3.1.4.2, 3.1.4.46
   H2O + sn-glycero-3-phosphoethanolamine zwitterion <-> H(+) + ethanolamine + sn-glycerol 3-phosphate(2-)  (intracellular)
   Genes: AnaeK_0998 or AnaeK_4097

12. L-1-phosphatidylethanolamine:L-serine phosphatidyltransferase, EC 2.7.8.29
   ethanolamine + 3-sn-phosphatidyl-L-serine <-> sn-glycero-3-phosphoethanolamine zwitterion + L-serine  (intracellular)
   Genes: AnaeK_2358

13. Phsophatidyl-L-serine carboxy-lyase, EC 4.1.1.65
   H(+) + 3-sn-phosphatidyl-L-serine <-> CO(2) + sn-glycero-3-phosphoethanolamine zwitterion  (intracellular)
   Genes: AnaeK_2358 or MetaCyc_GHB0_2389_MONOMER

14. sn-Glycerol-3-phosphate:NAD+ 2-oxidoreductase, EC 1.1.1.261, 1.1.1.8, 1.1.1.94
   H(+) + NADH(2-) + glycerone phosphate <-> sn-glycerol 3-phosphate(2-) + NAD(+)  (intracellular)
   Genes: AnaeK_0424

15. sn-Glycerol-3-phosphate:NADP+ 2-oxidoreductase, EC 1.1.1.261, 1.1.1.94
   H(+) + NADPH + glycerone phosphate <-> NADP(+) + sn-glycerol 3-phosphate(2-)  (intracellular)
   Genes: AnaeK_0424 or MetaCyc_GHB0_427_MONOMER

16. sn-Glycerol-3-phosphate:(acceptor) 2-oxidoreductase, EC 1.1.5.3, 1.1.99.5
   H(+) + sn-glycerol 3-phosphate(2-) + FAD <-> H(+) + FADH2 + glycerone phosphate  (intracellular)
   Genes: AnaeK_1317 or AnaeK_1318

17. Phosphatidylglycerophosphate phosphohydrolase, EC 3.1.3.27
   H2O + 3-(3-sn-phosphatidyl)-sn-glycerol 1-phosphate <-> sn-glycerol 3-phosphate(2-) + phosphate  (intracellular)
   Genes: AnaeK_3682 or MetaCyc_GHB0_3735_MONOMER

18. sn-Glycero-3-phosphocholine glycerophosphohydrolase, EC 3.1.4.2, 3.1.4.46
   H2O + L-alpha-glycerophosphocholine <-> H(+) + sn-glycerol 3-phosphate(2-) + choline  (intracellular)
   Genes: AnaeK_0998 or AnaeK_4097

19. CDP-diacylglycerol:sn-glycerol-3-phosphate 3-phosphatidyltransferase, EC 2.7.8.5
   H(+) + CMP + 3-(3-sn-phosphatidyl)-sn-glycerol 1-phosphate <-> a CDP-diacylglycerol + sn-glycerol 3-phosphate(2-)  (intracellular)
   Genes: AnaeK_1895 or AnaeK_3629 or MetaCyc_GHB0_3681_MONOMER

20. CDP-diacylglycerol:phosphatidylglycerol 3-phosphatidyltransferase, EC 2.7.8.-, 2.7.8.5
   H(+) + CMP + a cardiolipin <-> a CDP-diacylglycerol + sn-glycerol 3-phosphate(2-)  (intracellular)
   Genes: AnaeK_1821 or AnaeK_3452 or AnaeK_4375

21. R07390, EC 2.7.8.-
   alditol + a cardiolipin <-> 2 sn-glycerol 3-phosphate(2-)  (intracellular)
   Genes: AnaeK_1821 or AnaeK_3452 or AnaeK_4375